A KEGG organism pathway
Organism: Ralstonia pseudosolanacearum FQY_4 (Prokaryotes > Bacteria > Betaproteobacteria > Ralstonia)
Genes are placed on KEGG's reference pathway by orthology. The organism may not use every step.

Reaction sequence 1
1. Oxaloacetate => Phosphoenolpyruvate. GTP + Oxaloacetate <=> GDP + Phosphoenolpyruvate + CO2 (R00431, EC 4.1.1.32). Catalysed by phosphoenolpyruvate carboxykinase (GTP): F504_19. Alternatively: ITP + Oxaloacetate <=> IDP + Phosphoenolpyruvate + CO2 (R00726, EC 4.1.1.32). Catalysed by phosphoenolpyruvate carboxykinase (GTP): F504_19.
2. Phosphoenolpyruvate <=> 2-Phospho-D-glycerate. 2-Phospho-D-glycerate <=> Phosphoenolpyruvate + H2O (R00658, EC 4.2.1.11). Catalysed by enolase 1/2/3: F504_1154.
3. 2-Phospho-D-glycerate <=> 3-Phospho-D-glycerate (R01518, EC 5.4.2.11). Catalysed by 2,3-bisphosphoglycerate-dependent phosphoglycerate mutase: F504_375; 2,3-bisphosphoglycerate-dependent phosphoglycerate mutase: F504_528.
4. 3-Phospho-D-glycerate <=> 3-Phospho-D-glyceroyl phosphate. ATP + 3-Phospho-D-glycerate <=> ADP + 3-Phospho-D-glyceroyl phosphate (R01512, EC 2.7.2.3). Catalysed by phosphoglycerate kinase: F504_584.
5. 3-Phospho-D-glyceroyl phosphate <=> D-Glyceraldehyde 3-phosphate. D-Glyceraldehyde 3-phosphate + Orthophosphate + NAD+ <=> 3-Phospho-D-glyceroyl phosphate + NADH + H+ (R01061, EC 1.2.1.12). Catalysed by glyceraldehyde 3-phosphate dehydrogenase (phosphorylating): F504_2675.
6. D-Glyceraldehyde 3-phosphate <=> Glycerone phosphate (R01015, EC 5.3.1.1). Catalysed by triosephosphate isomerase (TIM): F504_2018.
7. Glycerone phosphate + D-Glyceraldehyde 3-phosphate <=> D-Fructose 1,6-bisphosphate. D-Fructose 1,6-bisphosphate <=> Glycerone phosphate + D-Glyceraldehyde 3-phosphate (R01068, EC 4.1.2.13). Catalysed by fructose-bisphosphate aldolase, class II: F504_586.
8. D-Fructose 1,6-bisphosphate => D-Fructose 6-phosphate. D-Fructose 1,6-bisphosphate + H2O <=> D-Fructose 6-phosphate + Orthophosphate (R00762, EC 3.1.3.11). Catalysed by fructose-1,6-bisphosphatase I: F504_2080.

Reaction sequence 2
1. Pyruvate + Thiamin diphosphate => 2-(alpha-Hydroxyethyl)thiamine diphosphate. Pyruvate + Thiamin diphosphate <=> 2-(alpha-Hydroxyethyl)thiamine diphosphate + CO2 (R00014, EC 1.2.4.1). Catalysed by pyruvate dehydrogenase E1 component: F504_1740.
2. 2-(alpha-Hydroxyethyl)thiamine diphosphate + Enzyme N6-(lipoyl)lysine <=> [Dihydrolipoyllysine-residue acetyltransferase] S-acetyldihydrolipoyllysine + Thiamin diphosphate (R03270, EC 1.2.4.1). Catalysed by pyruvate dehydrogenase E1 component: F504_1740.
3. [Dihydrolipoyllysine-residue acetyltransferase] S-acetyldihydrolipoyllysine <=> Acetyl-CoA + Enzyme N6-(dihydrolipoyl)lysine. Acetyl-CoA + Enzyme N6-(dihydrolipoyl)lysine <=> CoA + [Dihydrolipoyllysine-residue acetyltransferase] S-acetyldihydrolipoyllysine (R02569, EC 2.3.1.12). Catalysed by pyruvate dehydrogenase E2 component (dihydrolipoyllysine-residue acetyltransferase): F504_1739.
* Alternative to steps 1-3: Pyruvate => Acetyl-CoA. Pyruvate + CoA + NAD+ <=> Acetyl-CoA + CO2 + NADH + H+ (R00209, EC 1.2.1.104). Catalysed by pyruvate dehydrogenase E1 component: F504_1740; dihydrolipoyl dehydrogenase: F504_1300, F504_1737; pyruvate dehydrogenase E2 component (dihydrolipoyllysine-residue acetyltransferase): F504_1739.
4. Enzyme N6-(dihydrolipoyl)lysine <=> Enzyme N6-(lipoyl)lysine. Enzyme N6-(dihydrolipoyl)lysine + NAD+ <=> Enzyme N6-(lipoyl)lysine + NADH + H+ (R07618, EC 1.8.1.4). Catalysed by dihydrolipoyl dehydrogenase: F504_1300, F504_1737.

Reaction sequence 3 (genes listed for only part of it)
1. alpha-D-Glucose => alpha-D-Glucose 6-phosphate. ATP + alpha-D-Glucose <=> ADP + alpha-D-Glucose 6-phosphate (R01786, EC 2.7.1.2). Catalysed by glucokinase: F504_5026.
2. alpha-D-Glucose 6-phosphate <=> D-Fructose 6-phosphate (R13199, EC 5.3.1.9). Catalysed by glucose-6-phosphate isomerase: F504_1668.
3. D-Fructose 6-phosphate => D-Fructose 1,6-bisphosphate. Reaction R00756 or R05805. No gene is listed for this step.
4. D-Fructose 1,6-bisphosphate <=> Glycerone phosphate + D-Glyceraldehyde 3-phosphate. Reaction R01068 (F504_586), as in step 7 of reaction sequence 1.
5. Glycerone phosphate <=> D-Glyceraldehyde 3-phosphate. Reaction R01015 (F504_2018), as in step 6 of reaction sequence 1.
6. D-Glyceraldehyde 3-phosphate <=> 3-Phospho-D-glyceroyl phosphate. Reaction R01061 (F504_2675), as in step 5 of reaction sequence 1.
7. 3-Phospho-D-glyceroyl phosphate <=> 3-Phospho-D-glycerate. Reaction R01512 (F504_584), as in step 4 of reaction sequence 1.
8. 3-Phospho-D-glycerate <=> 2-Phospho-D-glycerate. Reaction R01518 (F504_375, F504_528), as in step 3 of reaction sequence 1.
9. 2-Phospho-D-glycerate <=> Phosphoenolpyruvate. Reaction R00658 (F504_1154), as in step 2 of reaction sequence 1.
10. Phosphoenolpyruvate => Pyruvate. ATP + Pyruvate <=> ADP + Phosphoenolpyruvate (R00200, EC 2.7.1.40). Catalysed by pyruvate kinase: F504_585, F504_4915.

Further reactions
* alpha-D-Glucose <=> beta-D-Glucose (R01602, EC 5.1.3.3). Catalysed by aldose 1-epimerase: F504_2680, F504_1053.
* beta-D-Glucose => beta-D-Glucose 6-phosphate. ATP + beta-D-Glucose <=> ADP + beta-D-Glucose 6-phosphate (R01600, EC 2.7.1.2). Catalysed by glucokinase: F504_5026.
* alpha-D-Glucose 6-phosphate <=> beta-D-Glucose 6-phosphate (R02739, EC 5.3.1.9). Catalysed by glucose-6-phosphate isomerase: F504_1668.
* alpha-D-Glucose 6-phosphate <=> beta-D-Fructose 6-phosphate (R02740, EC 5.3.1.9). Catalysed by glucose-6-phosphate isomerase: F504_1668.
* Pyruvate <=> Phosphoenolpyruvate. ATP + Pyruvate + H2O <=> AMP + Phosphoenolpyruvate + Orthophosphate (R00199, EC 2.7.9.2). Catalysed by pyruvate, water dikinase: F504_1468.
* Acetate => Acetyl-CoA. ATP + Acetate + CoA <=> AMP + Diphosphate + Acetyl-CoA (R00235, EC 6.2.1.1). Catalysed by acetyl-CoA synthetase: F504_1898, F504_4761, F504_4573.
* Acetaldehyde <=> Acetate. Acetaldehyde + NAD+ + H2O <=> Acetate + NADH + H+ (R00710, EC 1.2.1.3). Catalysed by aldehyde dehydrogenase (NAD+): F504_2302, F504_1499.
* Acetaldehyde <=> Acetate. Acetaldehyde + NADP+ + H2O <=> Acetate + NADPH + H+ (R00711, EC 1.2.1.-). Catalysed by aldehyde dehydrogenase: F504_3151.
* Ethanol <=> Acetaldehyde. Ethanol + NADP+ <=> Acetaldehyde + NADPH + H+ (R00746, EC 1.1.1.2). Catalysed by alcohol dehydrogenase (NADP+): F504_4056, F504_4066.
* Ethanol <=> Acetaldehyde. Ethanol + NAD+ <=> Acetaldehyde + NADH + H+ (R00754, EC 1.1.1.1). Catalysed by S-(hydroxymethyl)glutathione dehydrogenase / alcohol dehydrogenase: F504_619; alcohol dehydrogenase, propanol-preferring: F504_1857, F504_3153.
* D-Glucose 1-phosphate <=> alpha-D-Glucose 6-phosphate (R00959, EC 5.4.2.2). Catalysed by phosphomannomutase / phosphoglucomutase: F504_707.

This pathway is Glycolysis / Gluconeogenesis - Ralstonia pseudosolanacearum FQY_4.
KEGG pathway rse00010
Class: Metabolism > Carbohydrate metabolism

Glycolysis is the process of converting glucose into pyruvate and generating small amounts of ATP (energy) and NADH (reducing power). It is a central pathway that produces important precursor metabolites: six-carbon compounds of glucose-6P and fructose-6P and three-carbon compounds of glycerone-P, glyceraldehyde-3P, glycerate-3P, phosphoenolpyruvate, and pyruvate. Acetyl-CoA, another important precursor metabolite, is produced by oxidative decarboxylation of pyruvate. When the enzyme genes of this pathway are examined in completely sequenced genomes, the reaction steps of three-carbon compounds from glycerone-P to pyruvate form a conserved core module, which is found in almost all organisms and which sometimes contains operon structures in bacterial genomes. Gluconeogenesis is a synthesis pathway of glucose from noncarbohydrate precursors. It is essentially a reversal of glycolysis with minor variations of alternative paths.

Modules complete in this genome
* Glycolysis, core module involving three-carbon compounds (M00002)
* Gluconeogenesis, oxaloacetate => fructose-6P (M00003)
* Pyruvate oxidation, pyruvate => acetyl-CoA (M00307)
